# DNA replication - Corynebacterium diphtheriae HC01
KEGG pathway cdt03030
Organism: Corynebacterium diphtheriae HC01 (Prokaryotes > Bacteria > Actinomycetota > Corynebacterium)
Derived from the reference map by orthology, which does not show that the pathway is active here.
Class: Genetic Information Processing > Replication and repair

[Genes]
  CDHC01_0219: DNA polymerase III subunit epsilon [K02342; EC 2.7.7.7]
  CDHC01_0986: DNA polymerase III subunit epsilon [K02342; EC 2.7.7.7]
  CDHC01_1510: putative DNA polymerase III epsilon subunit [K02342; EC 2.7.7.7]
  dnaE (CDHC01_1518): DNA polymerase III subunit alpha [K02337; EC 2.7.7.7]
  dnaX (CDHC01_0214): DNA polymerase III subunits gamma and tau [K02343; EC 2.7.7.7]
  CDHC01_0289: DNA polymerase III delta prime subunit [K02341; EC 2.7.7.7]
  CDHC01_1703: DNA polymerase III, delta subunit [K02340; EC 2.7.7.7]
  dnaN (CDHC01_0002): DNA polymerase III subunit beta [K02338; EC 2.7.7.7]
  dnaB (CDHC01_2175): replicative DNA helicase [K02314; EC 5.6.2.3]
  dnaG (CDHC01_1635): DNA primase [K02316; EC 2.7.7.101]
  CDHC01_1738: putative single-strand binding protein [K03111]
  ssb2 (CDHC01_2107): single-stranded DNA-binding protein [K03111]
  ssb1 (CDHC01_2177): single-stranded DNA-binding protein [K03111]
  CDHC01_1614: 2,3-bisphosphoglycerate-dependent phosphoglycerate mutase [K22316; EC 3.1.26.4, 3.1.3.73]
  rnhB (CDHC01_1459): ribonuclease HII [K03470; EC 3.1.26.4]
  polA (CDHC01_1075): DNA polymerase I [K02335; EC 2.7.7.7]
  lig (CDHC01_0987): DNA ligase [K01972; EC 6.5.1.2]
